A KEGG organism pathway
Organism: Lacticaseibacillus paracasei BD-II (Prokaryotes > Bacteria > Bacilli > Lacticaseibacillus)
Derived from the reference map by orthology, which does not show that the pathway is active here.

[Reaction sequence 1]
Step 1: UMP <=> UDP. ATP + UMP <=> ADP + UDP (R00158, EC 2.7.4.22). Catalysed by uridylate kinase: LCBD_1783.
Step 2: UDP <=> UTP. ATP + UDP <=> ADP + UTP (R00156, EC 2.7.4.6). Catalysed by nucleoside-diphosphate kinase: LCBD_0825.
Step 3: UTP => CTP. ATP + UTP + Ammonia <=> ADP + Orthophosphate + CTP (R00571, EC 6.3.4.2). Catalysed by CTP synthase: LCBD_2749. Alternatively: ATP + UTP + L-Glutamine + H2O <=> ADP + Orthophosphate + CTP + L-Glutamate (R00573, EC 6.3.4.2). Catalysed by CTP synthase: LCBD_2749.
Step 4: CTP <=> CDP. ATP + CDP <=> ADP + CTP (R00570, EC 2.7.4.6). Catalysed by nucleoside-diphosphate kinase: LCBD_0825.

[Reaction sequence 2]
Step 1: Pantothenate => D-4'-Phosphopantothenate. ATP + Pantothenate <=> ADP + D-4'-Phosphopantothenate (R03018, EC 2.7.1.33). Catalysed by type I pantothenate kinase: LCBD_2129.
Step 2: D-4'-Phosphopantothenate => (R)-4'-Phosphopantothenoyl-L-cysteine. CTP + D-4'-Phosphopantothenate + L-Cysteine <=> CMP + Diphosphate + (R)-4'-Phosphopantothenoyl-L-cysteine (R04231, EC 6.3.2.5). Catalysed by phosphopantothenoylcysteine decarboxylase / phosphopantothenate---cysteine ligase: LCBD_1828.
Step 3: (R)-4'-Phosphopantothenoyl-L-cysteine => Pantetheine 4'-phosphate. (R)-4'-Phosphopantothenoyl-L-cysteine <=> Pantetheine 4'-phosphate + CO2 (R03269, EC 4.1.1.36). Catalysed by phosphopantothenoylcysteine decarboxylase / phosphopantothenate---cysteine ligase: LCBD_1828.
Step 4: Pantetheine 4'-phosphate => Dephospho-CoA. ATP + Pantetheine 4'-phosphate <=> Diphosphate + Dephospho-CoA (R03035, EC 2.7.7.3). Catalysed by pantetheine-phosphate adenylyltransferase: coaD (LCBD_1525).
Step 5: Dephospho-CoA => CoA. ATP + Dephospho-CoA <=> ADP + CoA (R00130, EC 2.7.1.24). Catalysed by dephospho-CoA kinase: coaE (LCBD_1903).

[Reaction sequence 3]
Step 1: IMP => N6-(1,2-Dicarboxyethyl)-AMP. GTP + IMP + L-Aspartate <=> GDP + Orthophosphate + N6-(1,2-Dicarboxyethyl)-AMP (R01135, EC 6.3.4.4). Catalysed by adenylosuccinate synthase: LCBD_0113.
Step 2: N6-(1,2-Dicarboxyethyl)-AMP => AMP. N6-(1,2-Dicarboxyethyl)-AMP <=> Fumarate + AMP (R01083, EC 4.3.2.2). Catalysed by adenylosuccinate lyase: purB (LCBD_1261).
Step 3: AMP => ADP. ATP + AMP <=> 2 ADP (R00127, EC 2.7.4.3). Catalysed by adenylate kinase: adk (LCBD_2669).
Step 4: ADP => ATP. ATP + NDP <=> ADP + Nucleoside triphosphate (R00331, EC 2.7.4.6). Catalysed by nucleoside-diphosphate kinase: LCBD_0825.

[Reaction sequence 4]
Step 1: Tetrahydrofolate => 5,10-Methylenetetrahydrofolate. 5,10-Methylenetetrahydrofolate + Glycine + H2O <=> Tetrahydrofolate + L-Serine (R00945, EC 2.1.2.1). Catalysed by glycine hydroxymethyltransferase: glyA (LCBD_1357).
Step 2: 5,10-Methylenetetrahydrofolate <=> 5,10-Methenyltetrahydrofolate. 5,10-Methylenetetrahydrofolate + NADP+ <=> 5,10-Methenyltetrahydrofolate + NADPH (R01220, EC 1.5.1.5). Catalysed by methylenetetrahydrofolate dehydrogenase (NADP+) / methenyltetrahydrofolate cyclohydrolase: folD (LCBD_1841).
Step 3: 5,10-Methenyltetrahydrofolate <=> 10-Formyltetrahydrofolate. 5,10-Methenyltetrahydrofolate + H2O <=> 10-Formyltetrahydrofolate + H+ (R01655, EC 3.5.4.9). Catalysed by methylenetetrahydrofolate dehydrogenase (NADP+) / methenyltetrahydrofolate cyclohydrolase: folD.
Step 4: 10-Formyltetrahydrofolate => Tetrahydrofolate. Tetrahydrofolate + Formate + ATP <=> ADP + Orthophosphate + 10-Formyltetrahydrofolate (R00943, EC 6.3.4.3). Catalysed by formate--tetrahydrofolate ligase: LCBD_1664.

[Reaction sequence 5]
Step 1: L-Glutamine => Carbamoyl phosphate. 2 ATP + L-Glutamine + HCO3- + H2O <=> 2 ADP + Orthophosphate + L-Glutamate + Carbamoyl phosphate (R00575, EC 6.3.5.5). Catalysed by carbamoyl-phosphate synthase large subunit: carB (LCBD_1656); carbamoyl-phosphate synthase small subunit: carA (LCBD_1657).
Step 2: Carbamoyl phosphate => N-Carbamoyl-L-aspartate. Carbamoyl phosphate + L-Aspartate <=> Orthophosphate + N-Carbamoyl-L-aspartate (R01397, EC 2.1.3.2). Catalysed by aspartate carbamoyltransferase catalytic subunit: pyrB (LCBD_1659).
Step 3: N-Carbamoyl-L-aspartate => (S)-Dihydroorotate. (S)-Dihydroorotate + H2O <=> N-Carbamoyl-L-aspartate (R01993, EC 3.5.2.3). Catalysed by dihydroorotase: LCBD_1658, LCBD_2921.
Step 4: (S)-Dihydroorotate => Orotate. (S)-Dihydroorotate + Fumarate <=> Orotate + Succinate (R01867, EC 1.3.98.1). Catalysed by dihydroorotate dehydrogenase (fumarate): LCBD_1929. Alternatively: (S)-Dihydroorotate + NAD+ <=> Orotate + H+ + NADH (R01869, EC 1.3.1.14). Catalysed by dihydroorotate dehydrogenase (NAD+) catalytic subunit: LCBD_1655.
Step 5: Orotate + 5-Phospho-alpha-D-ribose 1-diphosphate => Orotidine 5'-phosphate. Orotidine 5'-phosphate + Diphosphate <=> Orotate + 5-Phospho-alpha-D-ribose 1-diphosphate (R01870, EC 2.4.2.10). Catalysed by orotate phosphoribosyltransferase: LCBD_1653.
Step 6: Orotidine 5'-phosphate => UMP. Orotidine 5'-phosphate <=> UMP + CO2 (R00965, EC 4.1.1.23). Catalysed by orotidine-5'-phosphate decarboxylase: LCBD_1654.

[Reaction sequence 6 (genes listed for only part of it)]
Step 1: Malonyl-[acyl-carrier protein] => Malonyl-[acp] methyl ester. Reaction R09543. No gene is listed for this step.
Step 2: Malonyl-[acp] methyl ester => 3-Ketoglutaryl-[acp] methyl ester. Malonyl-[acp] methyl ester + Malonyl-[acyl-carrier protein] <=> 3-Ketoglutaryl-[acp] methyl ester + CO2 + Acyl-carrier protein (R10115, EC 2.3.1.179). Catalysed by 3-oxoacyl-[acyl-carrier-protein] synthase II: LCBD_2277.
Step 3: 3-Ketoglutaryl-[acp] methyl ester => 3-Hydroxyglutaryl-[acp] methyl ester. 3-Ketoglutaryl-[acp] methyl ester + NADPH + H+ <=> 3-Hydroxyglutaryl-[acp] methyl ester + NADP+ (R10116, EC 1.1.1.100). Catalysed by 3-oxoacyl-[acyl-carrier protein] reductase: LCBD_1014, LCBD_2214, LCBD_2278.
Step 4: 3-Hydroxyglutaryl-[acp] methyl ester => Enoylglutaryl-[acp] methyl ester. 3-Hydroxyglutaryl-[acp] methyl ester <=> Enoylglutaryl-[acp] methyl ester + H2O (R10117, EC 4.2.1.59). Catalysed by 3-hydroxyacyl-[acyl-carrier-protein] dehydratase: LCBD_2275, LCBD_2284.
Step 5: Enoylglutaryl-[acp] methyl ester => Glutaryl-[acp] methyl ester. Reaction R10118. No gene is listed for this step.
Step 6: Glutaryl-[acp] methyl ester => 3-Ketopimeloyl-[acp] methyl ester. Glutaryl-[acp] methyl ester + Malonyl-[acyl-carrier protein] <=> 3-Ketopimeloyl-[acp] methyl ester + CO2 + Acyl-carrier protein (R10119, EC 2.3.1.179). Catalysed by 3-oxoacyl-[acyl-carrier-protein] synthase II: LCBD_2277.
Step 7: 3-Ketopimeloyl-[acp] methyl ester => 3-Hydroxypimeloyl-[acp] methyl ester. 3-Ketopimeloyl-[acp] methyl ester + NADPH + H+ <=> 3-Hydroxypimeloyl-[acp] methyl ester + NADP+ (R10120, EC 1.1.1.100). Catalysed by 3-oxoacyl-[acyl-carrier protein] reductase: LCBD_1014, LCBD_2214, LCBD_2278.
Step 8: 3-Hydroxypimeloyl-[acp] methyl ester => Enoylpimeloyl-[acp] methyl ester. 3-Hydroxypimeloyl-[acp] methyl ester <=> Enoylpimeloyl-[acp] methyl ester + H2O (R10121, EC 4.2.1.59). Catalysed by 3-hydroxyacyl-[acyl-carrier-protein] dehydratase: LCBD_2275, LCBD_2284.
Step 9: Enoylpimeloyl-[acp] methyl ester => Pimeloyl-[acyl-carrier protein] methyl ester. Reaction R10122. No gene is listed for this step.
Step 10: Pimeloyl-[acyl-carrier protein] methyl ester => Pimeloyl-[acyl-carrier protein]. Reaction R09725. No gene is listed for this step.

[Reaction sequence 7]
Step 1: L-Glutamate => gamma-L-Glutamyl-L-cysteine. ATP + L-Glutamate + L-Cysteine <=> ADP + Orthophosphate + gamma-L-Glutamyl-L-cysteine (R00894, EC 6.3.2.2). Catalysed by glutamate---cysteine ligase: gshAB (LCBD_1394).
Step 2: gamma-L-Glutamyl-L-cysteine => Glutathione. ATP + gamma-L-Glutamyl-L-cysteine + Glycine <=> ADP + Orthophosphate + Glutathione (R00497, EC 6.3.2.3). Catalysed by glutamate---cysteine ligase / glutathione synthase: gshAB.

[Further reactions]
- L-Glutamate => L-Glutamyl-tRNA(Glu). tRNA(Glu) + L-Glutamate + ATP <=> L-Glutamyl-tRNA(Glu) + Diphosphate + AMP (R05578, EC 6.1.1.24). Catalysed by nondiscriminating glutamyl-tRNA synthetase: gltX (LCBD_2493).
- Coproporphyrinogen III => Protoporphyrinogen IX. Coproporphyrinogen III + 2 S-Adenosyl-L-methionine <=> Protoporphyrinogen IX + 2 CO2 + 2 L-Methionine + 2 5'-Deoxyadenosine (R06895, EC 1.3.98.3). Catalysed by oxygen-independent coproporphyrinogen III oxidase: LCBD_1767.
- Protoporphyrin => Heme. Protoporphyrin + Fe2+ <=> Heme + 2 H+ (R00310, EC 4.98.1.1). Catalysed by protoporphyrin/coproporphyrin ferrochelatase: LCBD_2140.
- Riboflavin => FMN. ATP + Riboflavin <=> ADP + FMN (R00549, EC 2.7.1.26). Catalysed by riboflavin kinase / FMN adenylyltransferase: ribF (LCBD_1768).
- FMN => FAD. ATP + FMN <=> Diphosphate + FAD (R00161, EC 2.7.7.2). Catalysed by riboflavin kinase / FMN adenylyltransferase: ribF.
- Adenylyl-[sulfur-carrier protein] => Thiocarboxy-[sulfur-carrier protein]. [Enzyme]-S-sulfanylcysteine + Adenylyl-[sulfur-carrier protein] + Reduced acceptor <=> AMP + Thiocarboxy-[sulfur-carrier protein] + [Enzyme]-cysteine + Acceptor (R07461, EC 2.8.1.4). Catalysed by tRNA uracil 4-sulfurtransferase: LCBD_1455.
- 4-Amino-2-methyl-5-(phosphooxymethyl)pyrimidine => 4-Amino-5-hydroxymethyl-2-methylpyrimidine diphosphate. ATP + 4-Amino-2-methyl-5-(phosphooxymethyl)pyrimidine <=> ADP + 4-Amino-5-hydroxymethyl-2-methylpyrimidine diphosphate (R04509, EC 2.7.4.7). Catalysed by hydroxymethylpyrimidine/phosphomethylpyrimidine kinase: LCBD_0318, LCBD_0767.
- 4-Amino-5-hydroxymethyl-2-methylpyrimidine diphosphate + 2-(2-Carboxy-4-methylthiazol-5-yl)ethyl phosphate => Thiamin monophosphate. 4-Amino-5-hydroxymethyl-2-methylpyrimidine diphosphate + 2-(2-Carboxy-4-methylthiazol-5-yl)ethyl phosphate <=> Thiamin monophosphate + Diphosphate + CO2 (R10712, EC 2.5.1.3). Catalysed by thiamine-phosphate pyrophosphorylase: LCBD_0317.
- 1,4-Dihydroxy-2-naphthoate + all-trans-Polyprenyl diphosphate => Demethylmenaquinol. all-trans-Polyprenyl diphosphate + 1,4-Dihydroxy-2-naphthoate <=> Demethylmenaquinol + Diphosphate + CO2 (R10757, EC 2.5.1.74). Catalysed by 1,4-dihydroxy-2-naphthoate polyprenyltransferase: menA (LCBD_2337), LCBD_2474.
- Cob(II)yrinate a,c diamide => Adenosyl cobyrinate a,c diamide. 2 ATP + 2 Cob(II)yrinate a,c diamide + [Reduced NADPH---hemoprotein reductase] <=> 2 Triphosphate + 2 Adenosyl cobyrinate a,c diamide + [Oxidized NADPH---hemoprotein reductase] (R12184, EC 2.5.1.17). Catalysed by cob(I)alamin adenosyltransferase: LCBD_2464.
- Coproporphyrin III => Fe-coproporphyrin III. Fe-coproporphyrin III + 2 H+ <=> Coproporphyrin III + Fe2+ (R11329, EC 4.99.1.9). Catalysed by protoporphyrin/coproporphyrin ferrochelatase: LCBD_2140.
- Nicotinate D-ribonucleotide => Deamino-NAD+. ATP + Nicotinate D-ribonucleotide <=> Diphosphate + Deamino-NAD+ (R03005, EC 2.7.7.18). Catalysed by nicotinate-nucleotide adenylyltransferase: nadD (LCBD_1883).
- Deamino-NAD+ => NAD+. ATP + Deamino-NAD+ + Ammonia <=> AMP + Diphosphate + NAD+ (R00189, EC 6.3.1.5). Catalysed by NAD+ synthase: nadE (LCBD_2000).
- D-Fructose 6-phosphate => D-Mannose 6-phosphate. D-Mannose 6-phosphate <=> D-Fructose 6-phosphate (R00772, EC 5.3.1.8). Catalysed by mannose-6-phosphate isomerase: LCBD_0285, LCBD_0632.
- Dihydropteroate => Dihydrofolate. ATP + Dihydropteroate + L-Glutamate <=> ADP + Orthophosphate + Dihydrofolate (R02237, EC 6.3.2.12, 6.3.2.17). Catalysed by dihydrofolate synthase / folylpolyglutamate synthase: folC (LCBD_1459).
- Dihydrofolate <=> Tetrahydrofolate. Tetrahydrofolate + NAD+ <=> Dihydrofolate + NADH + H+ (R00936, EC 1.5.1.3). Catalysed by dihydrofolate reductase: folA (LCBD_1587).
- Dihydrofolate <=> Tetrahydrofolate. Tetrahydrofolate + NADP+ <=> Dihydrofolate + NADPH + H+ (R00939, EC 1.5.1.3). Catalysed by dihydrofolate reductase: folA.
- D-Glucose 1-phosphate => UDP-glucose. UTP + D-Glucose 1-phosphate <=> Diphosphate + UDP-glucose (R00289, EC 2.7.7.9). Catalysed by UTP--glucose-1-phosphate uridylyltransferase: gtaB (LCBD_1233).
- 2-Dehydropantoate => (R)-Pantoate. (R)-Pantoate + NADP+ <=> 2-Dehydropantoate + NADPH + H+ (R02472, EC 1.1.1.169). Catalysed by 2-dehydropantoate 2-reductase: LCBD_1645.
- Thiamine => Thiamin diphosphate. ATP + Thiamine <=> AMP + Thiamin diphosphate (R00619, EC 2.7.6.2). Catalysed by thiamine pyrophosphokinase: LCBD_1820.
- L-Valine <=> 3-Methyl-2-oxobutanoic acid. L-Valine + 2-Oxoglutarate <=> 3-Methyl-2-oxobutanoic acid + L-Glutamate (R01214, EC 2.6.1.42). Catalysed by branched-chain amino acid aminotransferase: LCBD_2181.
- Dihydrolipoylprotein => Enzyme N6-(dihydrolipoyl)lysine. Dihydrolipoylprotein + Lipoyl-carrier protein E2 <=> Glycine cleavage system H + Enzyme N6-(dihydrolipoyl)lysine (R12432, EC 2.3.1.204). Catalysed by lipoyl-[GcvH]:protein N-lipoyltransferase: LCBD_2753.
- Phylloquinone => Phylloquinol. Phylloquinone + NADH + H+ <=> Phylloquinol + NAD+ (R03816, EC 1.6.5.2). Catalysed by NAD(P)H dehydrogenase (quinone): LCBD_1750, LCBD_2728.
- 4-Methyl-5-(2-phosphooxyethyl)thiazole + 4-Amino-5-hydroxymethyl-2-methylpyrimidine diphosphate => Thiamin monophosphate. 4-Amino-5-hydroxymethyl-2-methylpyrimidine diphosphate + 4-Methyl-5-(2-phosphooxyethyl)thiazole <=> Diphosphate + Thiamin monophosphate (R03223, EC 2.5.1.3). Catalysed by thiamine-phosphate pyrophosphorylase: LCBD_0317.
- Menaquinone => Menaquinol. Menaquinone + H+ + NADH <=> Menaquinol + NAD+ (R02964, EC 1.6.5.2). Catalysed by NAD(P)H dehydrogenase (quinone): LCBD_1750, LCBD_2728.
- NAD+ => NADP+. ATP + NAD+ <=> ADP + NADP+ (R00104, EC 2.7.1.23). Catalysed by NAD+ kinase: ppnK (LCBD_0998).
- Dihydrofolate <=> Folate. Dihydrofolate + NAD+ <=> Folate + NADH + H+ (R02235, EC 1.5.1.3). Catalysed by dihydrofolate reductase: folA.
- Folate => Tetrahydrofolate. Tetrahydrofolate + 2 NAD+ <=> Folate + 2 NADH + 2 H+ (R00937, EC 1.5.1.3). Catalysed by dihydrofolate reductase: folA.
- Tetrahydrofolate <=> THF-L-glutamate. ATP + Tetrahydrofolate + L-Glutamate <=> ADP + Orthophosphate + THF-L-glutamate (R00942, EC 6.3.2.17). Catalysed by dihydrofolate synthase / folylpolyglutamate synthase: folC.
- Folate => Tetrahydrofolate. Tetrahydrofolate + 2 NADP+ <=> Folate + 2 NADPH + 2 H+ (R00940, EC 1.5.1.3). Catalysed by dihydrofolate reductase: folA.
- Dihydrofolate <=> Folate. Dihydrofolate + NADP+ <=> Folate + NADPH + H+ (R02236, EC 1.5.1.3). Catalysed by dihydrofolate reductase: folA.
- Thiamine => 5-(2-Hydroxyethyl)-4-methylthiazole + 4-Amino-5-hydroxymethyl-2-methylpyrimidine. Thiamine + H2O <=> 4-Amino-5-hydroxymethyl-2-methylpyrimidine + 5-(2-Hydroxyethyl)-4-methylthiazole + H+ (R02133, EC 3.5.99.2). Catalysed by thiaminase (transcriptional activator TenA): theD (LCBD_0314).
- 4-Amino-5-hydroxymethyl-2-methylpyrimidine => 4-Amino-2-methyl-5-(phosphooxymethyl)pyrimidine. ATP + 4-Amino-5-hydroxymethyl-2-methylpyrimidine <=> ADP + 4-Amino-2-methyl-5-(phosphooxymethyl)pyrimidine (R03471, EC 2.7.1.49). Catalysed by hydroxymethylpyrimidine/phosphomethylpyrimidine kinase: LCBD_0318, LCBD_0767.
- 5-(2-Hydroxyethyl)-4-methylthiazole => 4-Methyl-5-(2-phosphooxyethyl)thiazole. ATP + 5-(2-Hydroxyethyl)-4-methylthiazole <=> ADP + 4-Methyl-5-(2-phosphooxyethyl)thiazole (R04448, EC 2.7.1.50). Catalysed by hydroxyethylthiazole kinase: LCBD_0316.
- Enzyme N6-(dihydrolipoyl)lysine <=> Enzyme N6-(lipoyl)lysine. Enzyme N6-(dihydrolipoyl)lysine + NAD+ <=> Enzyme N6-(lipoyl)lysine + NADH + H+ (R07618, EC 1.8.1.4). Catalysed by dihydrolipoyl dehydrogenase: LCBD_1516, LCBD_1649.
- Pyridoxal <=> Pyridoxal phosphate. ATP + Pyridoxal <=> ADP + Pyridoxal phosphate (R00174, EC 2.7.1.35). Catalysed by pyridoxine kinase: LCBD_0683.
- L-Methionine => S-Adenosyl-L-methionine. Orthophosphate + Diphosphate + S-Adenosyl-L-methionine <=> ATP + L-Methionine + H2O (R00177, EC 2.5.1.6). Catalysed by S-adenosylmethionine synthetase: metK (LCBD_0924).
- Nicotinate => Nicotinate D-ribonucleotide. Nicotinate D-ribonucleotide + Diphosphate + ADP + Orthophosphate <=> Nicotinate + 5-Phospho-alpha-D-ribose 1-diphosphate + ATP + H2O + H+ (R01724, EC 6.3.4.21). Catalysed by nicotinate phosphoribosyltransferase: LCBD_2002, pncB (LCBD_2984).
- Cob(I)alamin => Cobamide coenzyme. ATP + Cob(I)alamin <=> Triphosphate + Cobamide coenzyme (R01492, EC 2.5.1.17). Catalysed by cob(I)alamin adenosyltransferase: LCBD_2464.
- Pyridoxine <=> Pyridoxine phosphate. ATP + Pyridoxine <=> ADP + Pyridoxine phosphate (R01909, EC 2.7.1.35). Catalysed by pyridoxine kinase: LCBD_0683.
- L-Cysteine => [Enzyme]-S-sulfanylcysteine. [Enzyme]-cysteine + L-Cysteine <=> [Enzyme]-S-sulfanylcysteine + L-Alanine (R07460, EC 2.8.1.7). Catalysed by cysteine desulfurase: LCBD_1454, LCBD_1496.
- Octanoic acid => [Lipoyl-carrier protein E2]-N6-octanoyl-L-lysine. ATP + Octanoic acid + Lipoyl-carrier protein E2 <=> [Lipoyl-carrier protein E2]-N6-octanoyl-L-lysine + AMP + Diphosphate (R12429, EC 6.3.1.20). Catalysed by lipoate---protein ligase: lplA (LCBD_1677).
- 7,8-Dihydrobiopterin => Tetrahydrobiopterin. Tetrahydrobiopterin + NADP+ <=> 7,8-Dihydrobiopterin + NADPH + H+ (R11765, EC 1.5.1.3). Catalysed by dihydrofolate reductase: folA.
- THF-polyglutamate <=> THF-polyglutamate. ATP + THF-polyglutamate(n) + L-Glutamate <=> ADP + Orthophosphate + THF-polyglutamate(n+1) (R04241, EC 6.3.2.17). Catalysed by dihydrofolate synthase / folylpolyglutamate synthase: folC.

This pathway is Biosynthesis of cofactors - Lacticaseibacillus paracasei BD-II.
KEGG pathway lcs01240
Class: Pathway map

[Modules complete in this genome]
- Adenine ribonucleotide biosynthesis, IMP => ADP,ATP (M00049)
- Pyrimidine ribonucleotide biosynthesis, UMP => UDP/UTP,CDP/CTP (M00052)
- C1-unit interconversion, prokaryotes (M00140)
- Coenzyme A biosynthesis, pantothenate => CoA (M00120)
